One subsystem of iML1515_trimmed_glc (PhysiCelldFBA/dfba_sbml_models), a genome-scale metabolic model of Escherichia coli str. K-12 substr. MG1655: 80 reactions and 96 genes.
The model file names no subsystems; reactions are grouped by the subsystem or pathway that their identifiers have in BiGG, VMH, KEGG or MetaCyc, so a group may be only a fragment of its pathway.

1. Phosphopentomutase, EC 5.4.2.7, 5.4.2.2
   Alpha-D-Ribose 1-phosphate <=> Alpha-D-Ribose 5-phosphate  (cytosol)
   Genes: deoB
   MetaNetX MNXR103115

2. Ribose 5-phosphate phosphatase
   H2O + Alpha-D-Ribose 5-phosphate => Phosphate + D-Ribose  (cytosol)
   Genes: ybiV or yqaB or umpH or hxpA or yidA
   MetaNetX MNXR103410

3. Ribokinase, EC 2.7.1.15
   ATP + D-Ribose => ADP + H+ + Alpha-D-Ribose 5-phosphate  (cytosol)
   Genes: rbsK
   MetaNetX MNXR103431

4. Arabinose-5-phosphate isomerase, EC 5.3.1.13
   D-Ribulose 5-phosphate => D-Arabinose 5-phosphate  (cytosol)
   Genes: kdsD or gutQ
   Rhea 23105, 23107; KEGG R01530; MetaNetX MNXR95132

5. Glycolate oxidase
   Glycolate + Ubiquinone-8 => Glyoxylate + Ubiquinol-8  (cytosol)
   Genes: glcD and glcE and glcF
   MetaNetX MNXR100339

6. Glycolate oxidase
   Glycolate + Menaquinone 8 => Glyoxylate + Menaquinol 8  (cytosol)
   Genes: glcD and glcE and glcF
   MetaNetX MNXR100340

7. Glycolate oxidase
   2-Demethylmenaquinone 8 + Glycolate => 2-Demethylmenaquinol 8 + Glyoxylate  (cytosol)
   Genes: glcD and glcE and glcF
   MetaNetX MNXR100341

8. Lacaldehyde reductase (S-propane-1,2-diol forming), EC 1.1.1.77
   H+ + L-Lactaldehyde + Nicotinamide adenine dinucleotide - reduced <=> (S)-Propane-1,2-diol + Nicotinamide adenine dinucleotide  (cytosol)
   Genes: fucO
   Rhea 15936, 15935; KEGG R02258; MetaNetX MNXR95714

9. Adenosine hydrolase, EC 3.2.2.8, 3.2.2.7, 3.2.2.1
   Adenosine + H2O => Adenine + D-Ribose  (cytosol)
   Genes: rihC
   Rhea 18672, 18671; KEGG R01245; MetaNetX MNXR95459

10. Ureidoglycolate dehydrogenase, EC 1.1.1.154, 1.1.1.350
   Nicotinamide adenine dinucleotide + (-)-Ureidoglycolate => H+ + Nicotinamide adenine dinucleotide - reduced + Oxalureate  (cytosol)
   Genes: allD
   Rhea 15330, 15331; KEGG R02935; MetaNetX MNXR105152

11. N-acetylmuramate 6-phosphate hydrolase, EC 4.2.1.126
   N-acetylmuramate 6-phosphate + H2O => N-Acetyl-D-glucosamine 6-phosphate + D-Lactate  (cytosol)
   Genes: murQ
   Rhea 26411, 26410; KEGG R08555; MetaNetX MNXR95273

12. N-acetylglucosamine-6-phosphate deacetylase, EC 3.5.1.25
   N-Acetyl-D-glucosamine 6-phosphate + H2O => Acetate + D-Glucosamine 6-phosphate  (cytosol)
   Genes: nagA
   Rhea 22936, 22938; KEGG R02059; MetaNetX MNXR95528

13. Glucosamine-6-phosphate deaminase, EC 3.5.99.6
   D-Glucosamine 6-phosphate + H2O => D-Fructose 6-phosphate + Ammonium  (cytosol)
   Genes: nagB
   KEGG R00765; MetaNetX MNXR99905

14. D-fructose 6-phosphate phosphatase
   D-Fructose 6-phosphate + H2O => D-Fructose + Phosphate  (cytosol)
   Genes: ybiV or yidA or yqaB or hxpA or yigL
   MetaNetX MNXR99077

15. Xylose isomerase, EC 5.3.1.5
   D-Glucose <=> D-Fructose  (cytosol)
   Genes: xylA
   Rhea 28546, 28547; KEGG R00307; MetaNetX MNXR105254

16. Hexokinase (D-fructose:ATP), EC 2.7.1.1, 2.7.1.4
   ATP + D-Fructose => ADP + D-Fructose 6-phosphate + H+  (cytosol)
   Genes: mak
   KEGG R00867; MetaNetX MNXR100614

17. Cytidine hydrolase, EC 3.2.2.3, 3.2.2.8
   Cytidine + H2O => Cytosine + D-Ribose  (cytosol)
   Genes: rihB or rihA or rihC
   Rhea 27958, 27959; KEGG R02137; MetaNetX MNXR97040

18. Phosphopentomutase 2 (deoxyribose), EC 5.4.2.7
   2-Deoxy-D-ribose 1-phosphate => 2-Deoxy-D-ribose 5-phosphate  (cytosol)
   Genes: deoB
   Rhea 25208, 27660; KEGG R02749; MetaNetX MNXR103116

19. Deoxyribose-phosphate aldolase, EC 4.1.2.4
   2-Deoxy-D-ribose 5-phosphate => Acetaldehyde + Glyceraldehyde 3-phosphate  (cytosol)
   Genes: deoC
   Rhea 12823, 12822; KEGG R01066; MetaNetX MNXR97787

20. Aldehyde dehydrogenase (acetaldehyde, NADP), EC 1.2.1.4, 1.2.1.-, 1.2.1.5
   Acetaldehyde + H2O + Nicotinamide adenine dinucleotide phosphate => Acetate + 2 H+ + Nicotinamide adenine dinucleotide phosphate - reduced  (cytosol)
   Genes: aldB or yqhD or yghA or ybbO or ahr
   Rhea 25298, 25300; KEGG R00711; MetaNetX MNXR95750

21. Glyceraldehyde-3-phosphate phosphatase
   Glyceraldehyde 3-phosphate + H2O => D-Glyceraldehyde + Phosphate  (cytosol)
   Genes: hxpB

22. Alcohol dehydrogenase (glycerol), EC 1.1.1.72, 1.1.1.21
   D-Glyceraldehyde + H+ + Nicotinamide adenine dinucleotide - reduced <=> Glycerol + Nicotinamide adenine dinucleotide  (cytosol)
   Genes: adhP or adhE
   Rhea 30029, 30027; KEGG R01036; MetaNetX MNXR95709

23. Glycerol kinase, EC 2.7.1.30
   ATP + Glycerol => ADP + Glycerol 3-phosphate + H+  (cytosol)
   Genes: glpK
   Rhea 21644, 21645; KEGG R00847; MetaNetX MNXR100348

24. Glycerol-3-phosphatase, EC 3.1.3.2, 3.1.3.21
   Glycerol 3-phosphate + H2O => Glycerol + Phosphate  (cytosol)
   Genes: ybiV or umpH
   KEGG R00841; MetaNetX MNXR99894

25. Glycerol dehydrogenase, EC 1.1.1.6
   Glycerol + Nicotinamide adenine dinucleotide => Dihydroxyacetone + H+ + Nicotinamide adenine dinucleotide - reduced  (cytosol)
   Genes: gldA
   Rhea 13770, 13772; KEGG R01034; MetaNetX MNXR100326

26. Dihydroxyacetone phosphotransferase, EC 2.7.1.121
   Dihydroxyacetone + Phosphoenolpyruvate => Dihydroxyacetone phosphate + Pyruvate  (cytosol)
   Genes: dhaK and dhaM and ptsI and ptsH and dhaL
   Rhea 18383, 18382; KEGG R01012; MetaNetX MNXR97364

27. Glycerol-3-phosphate dehydrogenase (NADP), EC 1.1.1.94
   Glycerol 3-phosphate + Nicotinamide adenine dinucleotide phosphate <=> Dihydroxyacetone phosphate + H+ + Nicotinamide adenine dinucleotide phosphate - reduced  (cytosol)
   Genes: gpsA
   Rhea 11096, 11099; KEGG R00844; MetaNetX MNXR99877

28. Alkaline phosphatase, EC 3.1.3.2, 3.1.3.1
   Dihydroxyacetone phosphate + H2O => Dihydroxyacetone + Phosphate  (cytosol)
   Genes: yqaB
   Rhea 51731, 51728; KEGG R01010; MetaNetX MNXR95764

29. 2-dehydro-3-deoxy-D-arabinonate Aldolase
   Glycolaldehyde + Pyruvate => 2-dehydro-3-deoxy-D-arabinonate  (cytosol)
   Genes: yjhH or yagE

30. D-xylonate dehydratase
   2-dehydro-3-deoxy-D-arabinonate + H2O => D-Xylonate  (cytosol)
   Genes: yagF or yjhG

31. Lactaldehyde dehydrogenase, EC 1.2.1.22
   H2O + L-Lactaldehyde + Nicotinamide adenine dinucleotide => 2 H+ + L-Lactate + Nicotinamide adenine dinucleotide - reduced  (cytosol)
   Genes: aldA
   Rhea 14279, 14277; KEGG R01446; MetaNetX MNXR101018

32. Ribose 1-phosphokinase
   ATP + Alpha-D-Ribose 1-phosphate => ADP + H+ + D-Ribose 1,5-bisphosphate  (cytosol)
   Rhea 29776, 29775; MetaNetX MNXR103408

33. Ribose-1,5-bisphosphokinase, EC 2.7.4.23
   ATP + D-Ribose 1,5-bisphosphate => ADP + 5-Phospho-alpha-D-ribose 1-diphosphate  (cytosol)
   Genes: phnN
   Rhea 20110, 20111; KEGG R06836; MetaNetX MNXR103407

34. Uridine hydrolase, EC 3.2.2.3
   H2O + Uridine => D-Ribose + Uracil  (cytosol)
   Genes: rihB or rihA or rihC
   Rhea 15580, 15578; KEGG R01080; MetaNetX MNXR105161

35. Propane-1,2-diol:NADP+ 1-oxidoreductase, EC 1.1.1
   H+ + D-Lactaldehyde + Nicotinamide adenine dinucleotide phosphate - reduced => (R)-Propane-1,2-diol + Nicotinamide adenine dinucleotide phosphate  (cytosol)
   Genes: yahK
   MetaNetX MNXR103108

36. Acetyl-CoA:hexanoate-CoA transferase, EC 2.8.3.8
   Acetyl-CoA + Hexanoate (n-C6:0) => Acetate + Hexanoyl-CoA (n-C6:0CoA)  (cytosol)
   Genes: atoA and atoD
   MetaNetX MNXR100751

37. 2-Oxobutanoate formate lyase, EC 2.3.1.54
   2-Oxobutanoate + Coenzyme A => Formate + Propanoyl-CoA  (cytosol)
   Genes: (pflA and pflB and grcA) or (pflA and pflB) or (pflA and tdcE)
   Rhea 28055, 28056; KEGG R06987; MetaNetX MNXR102135

38. Propanoyl-CoA: succinate CoA-transferase, EC 2.8.3.1
   Propanoyl-CoA + Succinate => Propionate (n-C3:0) + Succinyl-CoA  (cytosol)
   Genes: scpC
   MetaNetX MNXR103103

39. Acetate-CoA ligase (ADP-forming), EC 6.2.1.13
   ATP + Coenzyme A + Propionate (n-C3:0) => ADP + Phosphate + Propanoyl-CoA  (cytosol)
   Genes: acs or prpE
   MetaNetX MNXR95221

40. Phosphate acetyltransferase, EC 2.3.1.8, 2.3.1.222
   Phosphate + Propanoyl-CoA => Coenzyme A + Propanoyl phosphate  (cytosol)
   Genes: pta
   Rhea 28046, 28049; KEGG R00921; MetaNetX MNXR102416

41. Propionate kinase, EC 2.7.2.15
   ADP + Propanoyl phosphate => ATP + Propionate (n-C3:0)  (cytosol)
   Genes: tdcD
   MetaNetX MNXR95897

42. 2-methylcitrate synthase, EC 2.3.3.5
   H2O + Oxaloacetate + Propanoyl-CoA => 2-Methylcitrate + Coenzyme A + H+  (cytosol)
   Genes: prpC
   Rhea 23781, 23780; KEGG R00931; MetaNetX MNXR101417

43. 2-methylcitrate dehydratase, EC 4.2.1.79
   2-Methylcitrate => Cis-2-Methylaconitate + H2O  (cytosol)
   Genes: prpD
   Rhea 17725, 17728; KEGG R04424; MetaNetX MNXR101413

44. 2-methylisocitrate dehydratase, EC 4.2.1.99
   Cis-2-Methylaconitate + H2O => Methylisocitrate  (cytosol)
   Genes: acnB
   Rhea 17943, 17944; KEGG R04425; MetaNetX MNXR101580

45. Methylisocitrate lyase, EC 4.1.3.30
   Methylisocitrate => Pyruvate + Succinate  (cytosol)
   Genes: prpB
   Rhea 16812, 16811; KEGG R00409; MetaNetX MNXR101415

46. Methylmalonyl-CoA mutase
   Succinyl-CoA => (S)-Methylmalonyl-CoA  (cytosol)
   Genes: scpA
   MetaNetX MNXR101660

47. Methylmalonyl-CoA decarboxylase, EC 4.1.1.9, 4.1.1.41
   H+ + (S)-Methylmalonyl-CoA => CO2 + Propanoyl-CoA  (cytosol)
   Genes: scpB
   Rhea 21398, 21397; KEGG R00923; MetaNetX MNXR101656

48. 3,5-cyclic-nucleotide phosphodiesterase
   Cyclic diguanosine monophosphate + H2O => 5-Phosphoguanylyl(3->5)guanosine + H+  (cytosol)
   Genes: pdeF or dosP or pdeH or pdeR or pdeL
   MetaNetX MNXR96524

49. 3-phosphohydroxypyruvate phosphatase
   3-Phosphohydroxypyruvate + H2O => Hydroxypyruvate + Phosphate  (cytosol)
   Genes: nudL

50. Hydroxypyruvate reductase (NADPH), EC 1.1.1.79, 1.1.1.81
   H+ + Hydroxypyruvate + Nicotinamide adenine dinucleotide phosphate - reduced => (R)-Glycerate + Nicotinamide adenine dinucleotide phosphate  (cytosol)
   Genes: ghrA or ghrB
   Rhea 18660, 18659; KEGG R01392; MetaNetX MNXR100336

51. Tartronate semialdehyde reductase, EC 1.1.1.60
   2-Hydroxy-3-oxopropanoate + H+ + Nicotinamide adenine dinucleotide - reduced <=> (R)-Glycerate + Nicotinamide adenine dinucleotide  (cytosol)
   Genes: glxR or garR
   Rhea 18846, 18845; KEGG R01745; MetaNetX MNXR100682

52. Hydroxypyruvate reductase (NADH), EC 1.1.1.26, 1.1.1.29, 1.1.1.81
   H+ + Hydroxypyruvate + Nicotinamide adenine dinucleotide - reduced => (R)-Glycerate + Nicotinamide adenine dinucleotide  (cytosol)
   Genes: ghrA or ghrB
   Rhea 17906, 17907; KEGG R01388; MetaNetX MNXR100325

53. Hydroxypyruvate isomerase, EC 5.3.1.22
   Hydroxypyruvate <=> 2-Hydroxy-3-oxopropanoate  (cytosol)
   Genes: hyi
   Rhea 11955, 11954; KEGG R01394; MetaNetX MNXR100692

54. Lacaldehyde reductase (S-propane-1,2-diol forming)
   H+ + L-Lactaldehyde + Nicotinamide adenine dinucleotide phosphate - reduced => (S)-Propane-1,2-diol + Nicotinamide adenine dinucleotide phosphate  (cytosol)
   Genes: yahK

55. Hexokinase (D-mannose:ATP), EC 2.7.1.1, 2.7.1.7
   ATP + D-Mannose => ADP + H+ + D-Mannose 6-phosphate  (cytosol)
   Rhea 11028, 11030; KEGG R01326; MetaNetX MNXR95795

56. Phosphomannomutase, EC 5.4.2.8
   D-Mannose 6-phosphate => D-Mannose 1-phosphate  (cytosol)
   Genes: cpsG
   Rhea 11141, 11143; KEGG R01818; MetaNetX MNXR101729

57. Mannose 6-phosphate phosphatase
   H2O + D-Mannose 6-phosphate => D-Mannose + Phosphate  (cytosol)
   Genes: ybiV or hxpB or yidA or yigL
   Rhea 28556, 28557; MetaNetX MNXR101671

58. Trehalose-6-phosphate hydrolase, EC 3.2.1.93, 3.2.1.122
   H2O + Alpha,alpha'-Trehalose 6-phosphate => D-Glucose 6-phosphate + D-Glucose  (cytosol)
   Genes: treC
   Rhea 23009, 23010; KEGG R06113, R00837; MetaNetX MNXR104925

59. Phosphoglucomutase, EC 5.4.2.2, 5.4.2.8, 5.4.2.5
   D-Glucose 6-phosphate => D-Glucose 1-phosphate  (cytosol)
   Genes: yqaB or pgm or ycjU
   KEGG R08639; MetaNetX MNXR102548

60. Maltodextrin phosphorylase (maltoheptaose), EC 2.4.1.1
   D-Glucose 1-phosphate + Maltohexaose => Maltoheptaose + Phosphate  (cytosol)
   Genes: malP
   MetaNetX MNXR101634

61. Maltodextrin glucosidase (maltoheptaose), EC 3.2.1.20
   H2O + Maltoheptaose => D-Glucose + Maltohexaose  (cytosol)
   Genes: malZ
   MetaNetX MNXR101623

62. Maltodextrin glucosidase (maltohexaose), EC 3.2.1.20
   H2O + Maltohexaose => D-Glucose + Maltopentaose  (cytosol)
   Genes: malZ
   MetaNetX MNXR101622

63. Maltodextrin glucosidase (maltopentaose), EC 3.2.1.20, 3.2.1.74
   H2O + Maltopentaose => D-Glucose + Maltotetraose  (cytosol)
   Genes: malZ
   MetaNetX MNXR101621

64. Maltodextrin phosphorylase (maltopentaose), EC 2.4.1.1
   D-Glucose 1-phosphate + Maltotetraose => Maltopentaose + Phosphate  (cytosol)
   Genes: malP
   Rhea 29650, 29647; MetaNetX MNXR101632

65. Maltodextrin phosphorylase (maltohexaose), EC 2.4.1.1
   D-Glucose 1-phosphate + Maltopentaose => Maltohexaose + Phosphate  (cytosol)
   Genes: malP
   Rhea 29683, 29684; MetaNetX MNXR101633

66. Alpha,alpha-trehalose-phosphate synthase (UDP-forming), EC 2.4.1.15
   D-Glucose 6-phosphate + UDPglucose => H+ + Alpha,alpha'-Trehalose 6-phosphate + UDP  (cytosol)
   Genes: otsA
   Rhea 18890, 18891; KEGG R00836, R06043; MetaNetX MNXR143415

67. Trehalose-phosphatase, EC 3.1.3.12
   H2O + Alpha,alpha'-Trehalose 6-phosphate => Phosphate + Trehalose  (cytosol)
   Genes: otsB
   Rhea 23420, 23423; KEGG R02778, R06228; MetaNetX MNXR104926

68. Alpha,alpha-trehalase, EC 3.2.1.28
   H2O + Trehalose => 2 D-Glucose  (cytosol)
   Genes: treF
   Rhea 20868, 20869; KEGG R00010, R06103; MetaNetX MNXR95163

69. L-idonate 5-dehydrogenase, EC 1.1.1.264, 1.1.1.366
   5-Dehydro-D-gluconate + H+ + Nicotinamide adenine dinucleotide - reduced <=> L-Idonate + Nicotinamide adenine dinucleotide  (cytosol)
   Genes: idnD
   Rhea 21175, 21173; KEGG R05683; MetaNetX MNXR100801

70. L-indonate 5-dehydrogenase (NADP), EC 1.1.1.264
   5-Dehydro-D-gluconate + H+ + Nicotinamide adenine dinucleotide phosphate - reduced => L-Idonate + Nicotinamide adenine dinucleotide phosphate  (cytosol)
   Genes: idnD
   Rhea 21176, 21179; KEGG R05684; MetaNetX MNXR100802

71. Phenylacetate-CoA ligase, EC 6.2.1.30
   ATP + Coenzyme A + Phenylacetic acid => AMP + Phenylacetyl-CoA + Diphosphate  (cytosol)
   Genes: paaK
   Rhea 20959, 20958; KEGG R02539; MetaNetX MNXR102315

72. Phenylacetyl-CoA thioesterase
   H2O + Phenylacetyl-CoA => Coenzyme A + H+ + Phenylacetic acid  (cytosol)
   Genes: paaI

73. Gamma-glutamyl-gamma-aminobutyric acid hydrolase, EC 3.5.1.94
   Gamma-glutamyl-gamma aminobutyric acid + H2O => 4-Aminobutanoate + L-Glutamate  (cytosol)
   Genes: puuD
   Rhea 19740, 19739; KEGG R07419; MetaNetX MNXR100114

74. Gamma glutamyl putrescine synthase, EC 6.3.1.11
   ATP + L-Glutamate + Putrescine => ADP + Gamma-glutamyl-putrescine + H+ + Phosphate  (cytosol)
   Genes: puuA
   MetaNetX MNXR100132

75. Gamma glutamyl putrescine oxidase
   Gamma-glutamyl-putrescine + H2O + O2 => Gamma-glutamyl-gamma-butyraldehyde + Hydrogen peroxide + Ammonium  (cytosol)
   Genes: puuB
   MetaNetX MNXR100131

76. Gamma-glutamyl-gamma aminobutyric acid dehydrogenase, EC 1.2.1.-
   Gamma-glutamyl-gamma-butyraldehyde + H2O + Nicotinamide adenine dinucleotide phosphate => Gamma-glutamyl-gamma aminobutyric acid + 2 H+ + Nicotinamide adenine dinucleotide phosphate - reduced  (cytosol)
   Genes: puuC
   Rhea 28410, 28412; KEGG R07418; MetaNetX MNXR100113

77. Gluconokinase, EC 2.7.1.12
   ATP + D-Gluconate => 6-Phospho-D-gluconate + ADP + H+  (cytosol)
   Genes: gntK or idnK
   Rhea 19434, 19436; KEGG R01737; MetaNetX MNXR100390

78. Phosphogluconate phosphatase
   6-Phospho-D-gluconate + H2O => D-Gluconate + Phosphate  (cytosol)
   Genes: yieH or yqaB

79. 5-keto-D-gluconate 5-reductase
   D-Gluconate + Nicotinamide adenine dinucleotide => 5-Dehydro-D-gluconate + H+ + Nicotinamide adenine dinucleotide - reduced  (cytosol)
   Genes: kduD or idnO

80. 5-dehydro-D-gluconate reductase, EC 1.1.1.69
   5-Dehydro-D-gluconate + H+ + Nicotinamide adenine dinucleotide phosphate - reduced => D-Gluconate + Nicotinamide adenine dinucleotide phosphate  (cytosol)
   Genes: idnO
   Rhea 23937, 23939; KEGG R01740; MetaNetX MNXR95065

Genes: rbsK, glpK, deoB, kdsD, gutQ, glcD, glcE, glcF, nagB, aldB, yqhD, yghA, ybbO, ahr, xylA, cpsG, treC, ybiV, umpH, mak, fucO, adhP, adhE, dhaK, dhaM, ptsI, ptsH, dhaL, rihC, idnD, ghrA, ghrB, nagA, yqaB, pgm, ycjU, otsB, malZ, gpsA, acs, prpE, scpC, gldA, prpB, pta, allD, murQ, rihB, rihA, prpC, tdcD, malP, aldA, paaK, otsA, deoC, treF, glxR, garR, puuD, puuC, phnN, puuA, hxpB, yidA, yigL, hxpA, yahK, gntK, idnK, scpB, prpD, atoA, atoD, puuB, hyi, acnB, pflA, pflB, grcA, tdcE, pdeF, dosP, pdeH, pdeR, pdeL, scpA, yagF, yjhG, yjhH, yagE, yieH, paaI, idnO, kduD, nudL

Subsystem: Alternate Carbon Metabolism